Reactions with no subsystem in an organism or community that the file does not name (part 6 of 6)
Subsystem of Methylophilus (asaldivar93/cobra), a genome-scale metabolic model of an organism or community that the file does not name. It holds 1106 reactions and 2544 genes.

900. _RXN_7101_Meus
   2 a [biotin carboxyl-carrier protein]-N6-biotinyl-L-lysine => a [biotin carboxyl-carrier-protein dimer]-N6-biotinyl-L-lysine  (cytosol)

901. _RXN0_5055_Meus
   Acetyl-CoA + a [carboxyl-carrier protein dimer]-N6-carboxybiotinyl-L-lysine <=> Malonyl-CoA + a [biotin carboxyl-carrier-protein dimer]-N6-biotinyl-L-lysine  (cytosol)
   Genes: HS05598 or HS01211 or G185E-7559 or G185E-6463 or G-10369 or G-10368 or G-10367 or G-15073 or G-15074 or G-10474 or G-10475 or G-10476 or AT2G38040 or ATCG00500 or EG10217 or EG11647

902. _BIOTIN_CARBOXYL_RXN_Meus
   a [biotin carboxyl-carrier-protein dimer]-N6-biotinyl-L-lysine + Bicarbonate + ATP => Phosphate + a [carboxyl-carrier protein dimer]-N6-carboxybiotinyl-L-lysine + ADP + PROTON cy  (cytosol)
   Genes: HS05598 or HS01211 or G-10369 or G-10368 or G-10367 or G-15076 or G-10474 or G-10475 or G-10476 or AT5G35360 or EG10276

903. _HOMOSERKIN_RXN_Meus
   L-Homoserine + ATP => PROTON cy + O-Phospho-L-homoserine + ADP  (cytosol)
   Genes: G-80660 or G-1361 or G-11197 or EG10999

904. _THRESYN_RXN_Meus
   O-Phospho-L-homoserine + H2O => Phosphate + L-Threonine  (cytosol)
   Genes: G-11198 or EG11000

905. _RXN_15122_Meus
   L-Threonine => (2Z)-2-aminobut-2-enoic acid + H2O + PROTON cy  (cytosol)
   Genes: HS05952 or HS06616 or EG10990 or EG10493

906. _RXN_15121_Meus
   (2Z)-2-aminobut-2-enoic acid => 2-iminiobutanoate  (cytosol)
   Genes: HS05952 or HS06616 or EG10990 or EG10493 or G-44600 or G-6564 or YAL012W or EG10582 or HS04050

907. _THREONINE__TRNA_LIGASE_RXN_Meus
   TRNA(Thr) + L-Threonine + ATP <=> L-Threonyl-tRNA(Thr) + Diphosphate + AMP  (cytosol)
   Genes: EG11001

908. _SUCCINATE_SEMIALDEHYDE_DEHYDROGENASE_RXN_Meus
   NAD+ + Succinic semialdehyde + H2O => NADH + 2 PROTON cy + Succinate  (cytosol)
   Genes: AT1G79440 or HS03550 or G-11940 or G-58243 or EG10036 or G6811

909. _SUCCCOASYN_RXN_Meus
   Succinate + CoA + ATP <=> Succinyl-CoA + ADP + Phosphate  (cytosol)
   Genes: G-10133 or G-10132 or G-10138 or G-10137 or HS08877 or HS06116 or G185E-5106 or G185E-5107 or G-18025 or G-18026 or EG10981 or EG10982

910. _RXNI_2_Meus
   Succinyl-CoA + Acetoacetate => Succinate + Acetoacetyl-CoA  (cytosol)
   Genes: HP0691 or HP0692 or HS01447

911. _RXN_19342_Meus
   cob(II)inamide + a <=> [corrinoid adenosyltranferase]-cob(II)inamide  (cytosol)
   Genes: G-10061 or G-11346

912. _SERINE_O_ACETTRAN_RXN_Meus
   L-Serine + Acetyl-CoA <=> O-Acetyl-L-serine + CoA  (cytosol)
   Genes: AT3G13110 or AT1G55920 or AT5G56760 or G-16007 or EG10187

913. _RXN0_5227_Meus
   CPD0-1082 + H2O <=> (2S,6R)-2-azaniumyl-6-{[(4R)-4-{[(2S)-2-azaniumylpropanoyl]amino}-4-carboxylatobutanoyl]amino}heptanedioate + D-Alanine  (cytosol)
   Genes: G-55110 or G7147 or G6621

914. _RXN_18014_Meus
   ATP + D-Alanine + D-alanine-carrier-protein <=> D-Ala-DltC + AMP + Diphosphate  (cytosol)
   Genes: G-44720 or G-44690 or BSU38500 or G-44671 or G-63040

915. _RXN_13252_Meus
   UDP-N-acetyl-D-glucosamine => UDP-2-acetamido-2,6-dideoxy-alpha-D-xylo-hex-4-ulose + H2O  (cytosol)
   Genes: G-15102 or G-15121 or G-17659 or G-54972

916. _RXN_9998_Meus
   UDP-N-acetyl-D-glucosamine => UDP-2-acetamido-2,6-dideoxy-beta-L-arabino-hex-4-ulose + H2O  (cytosol)
   Genes: HP0840 or G-17655 or G-17668 or G-44216

917. _RXN_14759_Meus
   UDP-2-acetamido-2,6-dideoxy-beta-L-arabino-hex-4-ulose <=> UDP-2-acetamido-2,6-dideoxy-beta-L-lyxo-hex-4-ulose  (cytosol)
   Genes: G-17656 or G-17663

918. _GUANYL_KIN_RXN_Meus
   ATP + GMP <=> ADP + GDP  (cytosol)
   Genes: HS07104 or AT2G41880 or YDR454C or EG10965

919. _THIAZOLSYN2_RXN_Meus
   Dehydroglycine + 1-deoxy-D-xylulose 5-phosphate + Thiocarboxyadenylated-ThiS-Proteins <=> (2R,5Z)-4-methyl-5-[2-(phosphonatooxy)ethylidene]-2,5-dihydro-1,3-thiazole-2-carboxylate + Thi-S + 2 H2O  (cytosol)
   Genes: BSU11690 or EG11589

920. _BM_Peptidoglycan_Meus
   0.0001 Undecaprenyl-diphospho-N-acetylmuramoyl-L-alanyl-D-glutamyl-meso-2,6-diaminopimeloyl-D-alanyl-D-alanine [cytosol] + 7.6753e-06 CPD-17985 [periplasm] + 7.6753e-06 CPD0-2579 [periplasm] + 7.6753e-06 CPD-17986 [periplasm] + 7.6753e-06 CPD-18809 [periplasm] + 7.6753e-06 CPD-17987 [periplasm] + 7.6753e-06 CPD-17988 [periplasm] + 1.6735e-06 Gro-P-Teichoic-peptidoglycan [periplasm] => Peptidoglycan [cytosol]

921. _2_METHYLCITRATE_DEHYDRATASE_RXN_Meus
   (2S,3S)-2-hydroxybutane-1,2,3-tricarboxylic acid => Cis-2-Methylaconitate + H2O  (cytosol)
   Genes: G-10383 or G6199

922. _RXN1_42_Meus
   (3R)-3-Hydroxybutanoyl-CoA <=> CoA + PHB  (cytosol)
   Genes: G-9970 or G6751

923. _31175_RXN_Meus
   PHB + H2O => (R)-3-Hydroxybutanoate  (cytosol)
   Genes: G-12287

924. _3_HYDROXYBUTYRATE_DEHYDROGENASE_RXN_Meus
   (R)-3-Hydroxybutanoate + NAD+ => Acetoacetate + NADH + PROTON cy  (cytosol)
   Genes: HS08987 or HS08579

925. _FCLEPIM_RXN_Meus
   GDP-4-dehydro-6-deoxy-D-mannose <=> GDP-4-dehydro-beta-L-fucose  (cytosol)
   Genes: AT1G73250 or EG11788

926. _XANTHOSINEPHOSPHORY_RXN_Meus
   Xanthosine + Phosphate <=> Xanthine + Alpha-D-Ribose 1-phosphate  (cytosol)
   Genes: HS02151 or G85 or EG12159

927. _RXN0_1402_Meus
   Alpha-D-Ribose 1-phosphate + ATP => ADP + 1,5-di-O-phosphonato-alpha-D-ribofuranose + PROTON cy  (cytosol)

928. _PPENTOMUT_RXN_Meus
   Alpha-D-Ribose 1-phosphate <=> D-Ribose 5-phosphate  (cytosol)
   Genes: HS09924 or EG10220

929. _GLYCINE__TRNA_LIGASE_RXN_Meus
   TRNA(Gly) + Glycine + ATP <=> Glycyl-tRNA(Gly) + Diphosphate + AMP  (cytosol)
   Genes: EG10409 or EG10410

930. _RXN_12614_Meus
   Glycine + O2 => Dehydroglycine + Hydrogen peroxide + PROTON cy  (cytosol)
   Genes: BSU11670

931. _2739_RXN_Meus
   Hpr-Histidine + Phosphoenolpyruvate => Pyruvate + Hpr-pi-phospho-L-histidines  (cytosol)
   Genes: EG10789

932. _RXN0_5183_Meus
   Amylotriose + H2O => Maltose + D-Glucose  (cytosol)
   Genes: EG10565

933. _AMYLOMALT_RXN_Meus
   Amylotriose + Maltose => Maltotetraose + D-Glucose  (cytosol)
   Genes: AT5G64860 or G-1591 or AT2G40840 or EG10561

934. _RXN0_5182_Meus
   Maltotetraose + Phosphate => Amylotriose + 1-O-phosphono-alpha-D-glucopyranose  (cytosol)
   Genes: EG10560

935. _RXN_12193_Meus
   Maltose + Linear maltodextrin => D-Glucose  (cytosol)
   Genes: G-12578

936. _RXN_9024_Meus
   CPD0-1027 + H2O => D-Glucose  (cytosol)
   Genes: YIL099W

937. _RXN_9025_Meus
   CPD0-1027 + Phosphate => 1-O-phosphono-alpha-D-glucopyranose  (cytosol)
   Genes: YPR160W or HS02178 or HS02099 or HS00949

938. _RXN_19947_Meus
   CPD0-971 => CPD0-1027  (cytosol)
   Genes: HS08717 or YPR184W

939. _FARNESYLTRANSTRANSFERASE_RXN_Meus
   Farnesyl diphosphate + Isopentenyl diphosphate => Geranylgeranyl diphosphate + Diphosphate  (cytosol)
   Genes: AT4G36810 or AT2G23800 or AT3G14550 or AT2G18640 or AT1G49530 or G-9077 or GGPS1-C or YPL069C or G-11193 or HS07859 or G-11385 or G-11337 or G-12457 or G-17754 or G-27103 or G-27190 or G-44223 or G-44224 or G-44303

940. _PDXJ_RXN_Meus
   1-Amino-3-(phosphohydroxy)propan-2-one + 1-deoxy-D-xylulose 5-phosphate => PROTON cy + Pyridoxine 5'-phosphate + Phosphate + 2 H2O  (cytosol)
   Genes: EG10693

941. _PNPOXI_RXN_Meus
   O2 + Pyridoxine 5'-phosphate => Hydrogen peroxide + Pyridoxal 5'-phosphate  (cytosol)
   Genes: G-15540 or YBR035C or HS03105 or EG11487

942. _1_ACYLGLYCEROL_3_P_ACYLTRANSFER_RXN_Meus
   Acyl-[acyl-carrier protein] + 1 Acyl sn glycerol 3 phosphate => a 1,2-diacyl-sn-glycerol 3-phosphate + Acyl carrier protein  (cytosol)
   Genes: G-10763 or AT4G30580 or YDL052C or EG11377

943. _RXN_10462_Meus
   Acyl-[acyl-carrier protein] + Glycerol 3-phosphate => 1 Acyl sn glycerol 3 phosphate + Acyl carrier protein  (cytosol)
   Genes: AT1G32200 or HS04350 or EG10740

944. _QUINOLINATE_SYNTHA_RXN_Meus
   Dihydroxyacetone phosphate + Iminoaspartate => Phosphate + Quinolinate + 2 H2O  (cytosol)
   Genes: AT5G50210 or EG10630

945. _ASPARTATEKIN_RXN_Meus
   1-deoxy-1-(N6-lysino)-D-fructose + ATP => 4-Phospho-L-aspartate + ADP  (cytosol)
   Genes: G-55014 or G-4962 or G-4961 or G-5062 or G-5061 or G-5063 or AT3G02020 or G-58240 or BSU16760 or EG10590 or EG10998 or EG10550

946. _L_ASPARTATE_OXID_RXN_Meus
   1-deoxy-1-(N6-lysino)-D-fructose + O2 => PROTON cy + Iminoaspartate + Hydrogen peroxide  (cytosol)
   Genes: AT5G14760 or EG10631

947. _ASPARTATE__TRNA_LIGASE_RXN_Meus
   TRNA(Asp) + 1-deoxy-1-(N6-lysino)-D-fructose + ATP <=> L-Aspartyl-tRNA(Asp) + Diphosphate + AMP  (cytosol)
   Genes: G-10740 or G-10741 or EG10097

948. _ASPARTATE_RACEMASE_RXN_Meus
   1-deoxy-1-(N6-lysino)-D-fructose <=> Asp D  (cytosol)
   Genes: G-11869

949. _TYROSINE__TRNA_LIGASE_RXN_Meus
   TRNA(Tyr) + L-Tyrosine + ATP <=> L-Tyrosyl-tRNA(Tyr) + Diphosphate + AMP  (cytosol)
   Genes: EG11043

950. _PHENYLALANINE__TRNA_LIGASE_RXN_Meus
   TRNA(Phe) + L-Phenylalanine + ATP <=> L-Phenylalanyl-tRNA(Phe) + Diphosphate + AMP  (cytosol)
   Genes: EG10710 or EG10709

951. _DIAMINOPIMEPIM_RXN_Meus
   LL-2,6-Diaminoheptanedioate => Meso-2,6-Diaminoheptanedioate  (cytosol)
   Genes: G-4881 or G-5086 or EG10209

952. _VALINE__TRNA_LIGASE_RXN_Meus
   TRNA(Val) + L-Valine + ATP <=> L-Valyl-tRNA(Val) + Diphosphate + AMP  (cytosol)
   Genes: EG11067

953. _RXN_15004_Meus
   LysW-L-ornithine + H2O => Ornithine + LysW-C-Terminal-L-Glutamate  (cytosol)
   Genes: G-17816

954. _ORNITHINE_CYCLODEAMINASE_RXN_Meus
   Ornithine => L-Proline + Ammonia  (cytosol)
   Genes: G-44138 or G-9007

955. _ORNITHINE_RACEMASE_RXN_Meus
   Ornithine <=> Orn D  (cytosol)
   Genes: G-11574 or G-58279

956. _ORNMUTST_RXN_Meus
   Orn D <=> (2R,4S)-2,4-diaminopentanoate  (cytosol)
   Genes: G-9592 or G-9593

957. _44125_RXN_Meus
   L-Cysteate + H2O => Sulfite + Pyruvate + Ammonia + PROTON cy  (cytosol)
   Genes: G-12196 or G-12230

958. _RXN1G_288_Meus
   C78-alpha-mycolate-pks13 + CPD1G-69 <=> 6-O-mycolyl-beta-D-mannopyranosyl-1-phosphoheptaprenol + PKS13  (cytosol)
   Genes: G185E-8098

959. _RXN1G_807_Meus
   6-O-mycolyl-beta-D-mannopyranosyl-1-phosphoheptaprenol + Alpha,alpha'-Trehalose 6-phosphate <=> 6'-O-mycolyltrehalose-6'phosphate + CPD1G-69  (cytosol)
   Genes: G185E-5399

960. _RXN1G_811_Meus
   6-O-trans-keto-mycolyl-beta-D-mannopyranosyl-1-phosphoheptaprenol + Alpha,alpha'-Trehalose 6-phosphate <=> 6-O-trans-keto-mycolyl-trehalose 6-phosphate + CPD1G-69  (cytosol)
   Genes: G185E-5399

961. _RXN1G_810_Meus
   6-O-cis-keto-mycolyl-beta-D-mannopyranosyl-1-phosphoheptaprenol + Alpha,alpha'-Trehalose 6-phosphate <=> 6-O-cis-keto-mycolyl-trehalose 6-phosphate + CPD1G-69  (cytosol)
   Genes: G185E-5399

962. _RXN1G_809_Meus
   6-O-trans-methoxy-mycolyl-beta-D-mannopyranosyl-1-phosphoheptaprenol + Alpha,alpha'-Trehalose 6-phosphate <=> 6-O-trans-methoxy-mycolyl-trehalose 6-phosphate + CPD1G-69  (cytosol)
   Genes: G185E-5399

963. _RXN1G_808_Meus
   6-O-cis-methoxy-mycolyl-beta-D-mannopyranosyl-1-phosphoheptaprenol + Alpha,alpha'-Trehalose 6-phosphate <=> 6-O-cis-methoxy-mycolyl-trehalose 6-phosphate + CPD1G-69  (cytosol)
   Genes: G185E-5399

964. _RXN1G_292_Meus
   C87-trans-keto-mycolate-pks13 + CPD1G-69 <=> 6-O-trans-keto-mycolyl-beta-D-mannopyranosyl-1-phosphoheptaprenol + PKS13  (cytosol)
   Genes: G185E-8098

965. _RXN1G_291_Meus
   C86-cis-keto-mycolate-pks13 + CPD1G-69 <=> 6-O-cis-keto-mycolyl-beta-D-mannopyranosyl-1-phosphoheptaprenol + PKS13  (cytosol)
   Genes: G185E-8098

966. _RXN1G_290_Meus
   C86-trans-methoxy-mycolate-pks13 + CPD1G-69 <=> 6-O-trans-methoxy-mycolyl-beta-D-mannopyranosyl-1-phosphoheptaprenol + PKS13  (cytosol)
   Genes: G185E-8098

967. _RXN1G_289_Meus
   C85-cis-methoxy-mycolate-pks13 + CPD1G-69 <=> 6-O-cis-methoxy-mycolyl-beta-D-mannopyranosyl-1-phosphoheptaprenol + PKS13  (cytosol)
   Genes: G185E-8098

968. _RXN1G_1436_Meus
   6-O-cis-methoxy-mycolyl-trehalose 6-phosphate + H2O => CPD1G-1345 + Phosphate  (cytosol)
   Genes: G185E-6208 or G185E-7677

969. _RXN1G_1634_Meus
   Mycobacterial-Arabinogalactans + CPD1G-1345 <=> arabinogalactan-cis-methoxy-mycolate + (Glc)2  (cytosol)
   Genes: G185E-8100 or G185E-6081 or G185E-4246

970. _RXN1G_1637_Meus
   Mycobacterial-Arabinogalactans + CPD1G-1354 <=> arabinogalactan-trans-keto-mycolate + (Glc)2  (cytosol)
   Genes: G185E-8100 or G185E-6081 or G185E-4246

971. _RXN1G_1636_Meus
   Mycobacterial-Arabinogalactans + CPD1G-1353 <=> arabinogalactan-cis-keto-mycolate + (Glc)2  (cytosol)
   Genes: G185E-8100 or G185E-6081 or G185E-4246

972. _RXN1G_1635_Meus
   Mycobacterial-Arabinogalactans + CPD1G-1346 <=> arabinogalactan-trans-methoxy-mycolate + (Glc)2  (cytosol)
   Genes: G185E-8100 or G185E-6081 or G185E-4246

973. _RXN1G_1633_Meus
   Mycobacterial-Arabinogalactans + CPD1G-1344 <=> CPD1G-1531 + (Glc)2  (cytosol)
   Genes: G185E-8100 or G185E-6081 or G185E-4246

974. _RXN1G_1152_Meus
   CPD1G-855 + (Glc)2 => 2 CPD1G-1354  (cytosol)
   Genes: G185E-8100 or G185E-6081 or G185E-4246

975. _RXN1G_1437_Meus
   6-O-trans-methoxy-mycolyl-trehalose 6-phosphate + H2O => CPD1G-1346 + Phosphate  (cytosol)
   Genes: G185E-6208 or G185E-7677

976. _RXN1G_1438_Meus
   6-O-cis-keto-mycolyl-trehalose 6-phosphate + H2O => CPD1G-1353 + Phosphate  (cytosol)
   Genes: G185E-6208 or G185E-7677

977. _RXN1G_1439_Meus
   6-O-trans-keto-mycolyl-trehalose 6-phosphate + H2O => CPD1G-1354 + Phosphate  (cytosol)
   Genes: G185E-6208 or G185E-7677

978. _RXN1G_1435_Meus
   6'-O-mycolyltrehalose-6'phosphate + H2O => CPD1G-1344 + Phosphate  (cytosol)
   Genes: G185E-6208 or G185E-7677

979. _RXN1G_874_Meus
   2 CPD1G-1344 => 6-O-[(11E)-3-hydroxy-2-tetradecyloctadec-11-enoyl]-alpha-D-glucopyranosyl 6-O-[(11E)-3-hydroxy-2-tetradecyloctadec-11-enoyl]-alpha-D-glucopyranoside + (Glc)2  (cytosol)
   Genes: G185E-8100 or G185E-6081 or G185E-4246

980. _RXN1G_3667_Meus
   a trans-delta20-39-oxo-40-methyl-C60:1-[acp] <=> a trans-keto-C61-meroacyl-[acp]  (cytosol)
   Genes: G185E-4635

981. _RXN0_6710_Meus
   5-phosphonato-alpha-D-ribose cyclic-1,2-phosphate + H2O => PROTON cy + 1,5-di-O-phosphonato-alpha-D-ribofuranose  (cytosol)
   Genes: G-44622 or EG10725

982. _RXN_13179_Meus
   O-Phospho-4-hydroxy-L-threonine + NAD+ <=> 1-Amino-3-(phosphohydroxy)propan-2-one + CO2 + NADH  (cytosol)
   Genes: EG10691

983. _RXN0_2382_Meus
   L-Serine + Indole => L-Tryptophan + H2O  (cytosol)
   Genes: G-234 or G-2603 or G-2622 or AT5G54810 or AT5G38530 or EG11025

984. _TRYPTOPHAN__TRNA_LIGASE_RXN_Meus
   L-Tryptophan + TRNA(Trp) + ATP <=> AMP + Diphosphate + L-Tryptophanyl-tRNA(Trp)  (cytosol)
   Genes: EG11030

985. _RXN_8665_Meus
   L-Tryptophan + O2 => L Formylkynurenine  (cytosol)
   Genes: HS05502 or HS07771 or YJR078W or G-5762 or G-44210

986. _ARYLFORMAMIDASE_RXN_Meus
   L Formylkynurenine + H2O => L Kynurenine + Formate + PROTON cy  (cytosol)
   Genes: G-5761 or YJL060W or G-11450 or G-44209

987. _CHORISMATEMUT_RXN_Meus
   Chorismate => Prephenate  (cytosol)
   Genes: G-279 or G-286 or AT3G29200 or AT5G10870 or AT1G69370 or G-12215 or EG11039 or EG10707

988. _PREPHENATEDEHYDROG_RXN_Meus
   Prephenate + NAD+ => 3-(4-Hydroxyphenyl)pyruvate + CO2 + NADH  (cytosol)
   Genes: G-16085 or EG11039

989. _ISOCHORSYN_RXN_Meus
   Chorismate <=> Isochorismate  (cytosol)
   Genes: AT1G74710 or G-1662 or G-10531 or G-10532 or VC0773 or G-11711 or G-11718 or EG12362 or EG10261

990. _ISOCHORMAT_RXN_Meus
   H2O + Isochorismate => Pyruvate + 2,3-Dihydro-2,3-dihydroxybenzoate  (cytosol)
   Genes: G-10614 or VC0771 or EG10260

991. _DHBDEHYD_RXN_Meus
   2,3-Dihydro-2,3-dihydroxybenzoate + NAD+ => 2,3-Dihydroxybenzoate + NADH + PROTON cy  (cytosol)
   Genes: G-10616 or VC0774 or EG10259

992. _CHORPYRLY_RXN_Meus
   Chorismate => 4-Hydroxybenzoate + Pyruvate  (cytosol)
   Genes: G-17958 or G-34507 or G-44338 or G185E-7203 or G-55295 or G-58116 or G-58118 or EG11369

993. _RXN_9222_Meus
   All-trans-Heptaprenyl diphosphate + 4-Hydroxybenzoate => 3-[(2E,6E,10E,14E,18E,22E)-3,7,11,15,19,23,27-heptamethyloctacosa-2,6,10,14,18,22,26-heptaen-1-yl]-4-hydroxybenzoic acid + Diphosphate  (cytosol)

994. _25139_RXN_Meus
   (2E,6E,10E,14E,18E,22E,26E,30E)-3,7,11,15,19,23,27,31,35-nonamethylhexatriaconta-2,6,10,14,18,22,26,30,34-nonaen-1-yl trihydrogen diphosphate + 4-Hydroxybenzoate => 3-nonaprenyl-4-hydroxybenzoic acid + Diphosphate  (cytosol)
   Genes: G-10583 or AT4G23660 or G-14898

995. _RXN_9230_Meus
   All trans Decaprenyl diphosphate + 4-Hydroxybenzoate => 3-Decaprenyl-4-hydroxybenzoate + Diphosphate  (cytosol)
   Genes: HS10617 or G-55025 or HS04454

996. _MALIC_NADP_RXN_Meus
   L-Malate + NADP+ => Pyruvate + CO2 + NADPH  (cytosol)
   Genes: G7293 or me1

997. _MALATE__COA_LIGASE_RXN_Meus
   L-Malate + CoA + ATP <=> Phosphate + (3S)-3-Carboxy-3-hydroxypropanoyl-CoA + ADP  (cytosol)
   Genes: G-3284 or G-3285

998. _LYSINE__TRNA_LIGASE_RXN_Meus
   L-Lysine + TRNA(Lys) + ATP <=> L-Lysine-tRNA (Lys) + Diphosphate + AMP  (cytosol)
   Genes: EG10553 or EG10552

999. _RXN0_4301_Meus
   Sedoheptulose 7-phosphate <=> D-Glycero-D-manno-heptose 7-phosphate  (cytosol)
   Genes: G-11949 or G6106

1000. _RXN0_5114_Meus
   O-Phospho-L-serine + H2O => L-Serine + Phosphate  (cytosol)
   Genes: AT1G18640 or HS07370 or EG10727 or EG11934 or EG10945

1001. _SERINE__TRNA_LIGASE_RXN_Meus
   TRNA(Ser) + L-Serine + ATP <=> L-Seryl-tRNA(Ser) + Diphosphate + AMP  (cytosol)
   Genes: G-11404 or EG10947

1002. _RXN_961_Meus
   D-Ribulose 1,5-bisphosphate + O2 => 2-Phosphoglycolate + 3-Phospho-D-glycerate + 2 PROTON cy  (cytosol)
   Genes: AT5G38430 or AT1G67090 or AT5G38410 or ATCG00490 or AT5G38420 or G-526 or G-527

1003. _GPH_RXN_Meus
   2-Phosphoglycolate + H2O => Glycolate + Phosphate  (cytosol)
   Genes: AT5G47760 or AT5G36790 or AT5G36700 or EG10727 or EG11871

1004. _RXN_969_Meus
   Glycolate + O2 => Glyoxylate + Hydrogen peroxide  (cytosol)
   Genes: AT3G14420

1005. _ARGININE__TRNA_LIGASE_RXN_Meus
   TRNA(Arg) + L-Arginine + ATP <=> L-Arginyl-tRNA(Arg) + Diphosphate + AMP  (cytosol)
   Genes: EG10071

1006. _ISOLEUCINE__TRNA_LIGASE_RXN_Meus
   TRNA(Ile) + L-Isoleucine + ATP <=> L-Isoleucyl-tRNA(Ile) + Diphosphate + AMP  (cytosol)
   Genes: EG10492

1007. _HISTIDPHOS_RXN_Meus
   L-Histidinol phosphate + H2O => L-Histidinol + Phosphate  (cytosol)
   Genes: G-10904 or AT4G39120 or G18NG-10362 or EG10727 or EG10445

1008. _SUCCDIAMINOPIMDESUCC_RXN_Meus
   H2O + N-Succinyl-LL-2,6-diaminoheptanedioate => LL-2,6-Diaminoheptanedioate + Succinate  (cytosol)
   Genes: G-4921 or EG10208

1009. _DTMPKI_RXN_Meus
   ATP + DTMP <=> ADP + DTDP  (cytosol)
   Genes: G185E-7521 or AT5G59440 or HS09745 or YJR057W or EG12302

1010. _DTDPKIN_RXN_Meus
   DTDP + ATP <=> DTTP + ADP  (cytosol)
   Genes: HS04463 or HS00300 or G-12119 or AT4G09320 or YKL067W or EG10650 or EG10032

1011. _RXN_7682_Meus
   Hypoxanthine + NAD+ + H2O => Xanthine + NADH + PROTON cy  (cytosol)
   Genes: AT4G34890 or G-11600 or HS08270 or G7487 or G7486 or G7485

1012. _AIRCARBOXY_RXN_Meus
   5-Aminoimidazole ribonucleotide + CO2 => 5-amino-1-(5-phospho-D-ribosyl)imidazole-4-carboxylate + 2 PROTON cy  (cytosol)
   Genes: YOR128C or HS05155

1013. _GALACTUROISOM_RXN_Meus
   D-Galacturonate <=> D-Tagaturonate  (cytosol)
   Genes: G-15952 or G81

1014. _GLUCONOLACT_RXN_Meus
   D Glucono 1 5 lactone + H2O => PROTON cy + D-Gluconate  (cytosol)
   Genes: G-10110

1015. _RXN_5822_Meus
   NADP+ + H2O => NAD+ + Phosphate  (cytosol)
   Genes: G-6361 or EG10727

1016. _NADPYROPHOSPHAT_RXN_Meus
   NAD+ + H2O => AMP + NMN + 2 PROTON cy  (cytosol)
   Genes: YGL067W or G-6321 or G-6341

1017. _RXN_5841_Meus
   NMN + H2O <=> N Ribosylnicotinamide + Phosphate  (cytosol)
   Genes: G-6321 or G-6361 or HS05981

1018. _RIBOSYLNICOTINAMIDE_KINASE_RXN_Meus
   N Ribosylnicotinamide + ATP => PROTON cy + NMN + ADP  (cytosol)
   Genes: G-6302 or G3O-4113 or EG11335

1019. _NMNNUCLEOSID_RXN_Meus
   NMN + H2O => D-Ribose 5-phosphate + Nicotinamide + PROTON cy  (cytosol)

1020. _NICOTINAMID_RXN_Meus
   Nicotinamide + H2O => Ammonia + Nicotinate  (cytosol)
   Genes: YGL037C or G-11947 or EG11135

1021. _GDPKIN_RXN_Meus
   GDP + ATP <=> GTP + ADP  (cytosol)
   Genes: HS04463 or HS00300 or AT4G09320 or YKL067W or EG10650 or EG10032

1022. _GDPPYPHOSKIN_RXN_Meus
   ATP + GDP => AMP + Guanosine 3',5'-bis(diphosphate) + PROTON cy  (cytosol)
   Genes: EG10966 or EG10835

1023. _RXN_13202_Meus
   Ammonia + 2 ATP + Bicarbonate => 2 ADP + Carbamoyl phosphate + 2 PROTON cy + Phosphate  (cytosol)
   Genes: HS00415

1024. _RXN_9555_Meus
   Cis-octadec-11-enoyl-[acyl-carrier protein] (n-C18:1) + H2O <=> (11Z)-octadec-11-enoate + Acyl carrier protein + PROTON pe  (periplasm)
   Genes: EG11542

1025. _RXN_12130_Meus
   2 a reduced c-type cytochrome + Nitrous oxide + 2 PROTON pe => 2 Cytochromes-C-Oxidized + Nitrogen + H2O  (periplasm)
   Genes: G-255 or G-80455

1026. _NITRIC_OXIDE_REDUCTASE_RXN_Meus
   2 a reduced c-type cytochrome + 2 Nitric oxide + 2 PROTON pe => 2 Cytochromes-C-Oxidized + Nitrous oxide + H2O  (periplasm)
   Genes: G-15280 or G-15279 or G-15277 or G-15276 or G-15264 or G-15263 or G-15261 or G-15266 or G-15267 or G-253 or G-254

1027. _RXN_16691_Meus
   CPD-17969 <=> CPD-18809 + PROTON pe + Di trans poly cis Undecaprenyl diphosphate  (periplasm)

1028. _RXN_16687_Meus
   CPD-17926 <=> CPD-17986 + Di trans poly cis Undecaprenyl diphosphate + PROTON pe  (periplasm)

1029. _RXN_16690_Meus
   CPD-17947 <=> CPD-17988 + Di trans poly cis Undecaprenyl diphosphate + PROTON pe  (periplasm)

1030. _RXN_16689_Meus
   CPD-17932 <=> CPD0-2579 + Di trans poly cis Undecaprenyl diphosphate + PROTON pe  (periplasm)

1031. _RXN_16688_Meus
   CPD-17968 <=> CPD-17987 + Di trans poly cis Undecaprenyl diphosphate + PROTON pe  (periplasm)

1032. _RXN_16685_Meus
   CPD-17927 <=> CPD-17985 + Di trans poly cis Undecaprenyl diphosphate + PROTON pe  (periplasm)

1033. _RXN_15838_Meus
   Nitrite + 2 PROTON pe + a reduced c-type cytochrome => Nitric oxide + Cytochromes-C-Oxidized + H2O  (periplasm)
   Genes: G-250 Closed in the default model.

1034. _GTP_CYCLOHYDRO_I_RXN_Meus
   GTP + H2O => PROTON cy + Formate + (2R,3S)-3-(2-amino-4-oxo-3,4,7,8-tetrahydropteridin-6-yl)-2,3-dihydroxypropyl tetrahydrogen triphosphate  (cytosol)
   Genes: G-6781 or AT3G07270 or HS05586 or BSU22780 or G-17940 or EG11375

1035. _H2NEOPTERINP3PYROPHOSPHOHYDRO_RXN_Meus
   (2R,3S)-3-(2-amino-4-oxo-3,4,7,8-tetrahydropteridin-6-yl)-2,3-dihydroxypropyl tetrahydrogen triphosphate + H2O => PROTON cy + Dihydroneopterin monophosphate + Diphosphate  (cytosol)
   Genes: G-10191 or AT1G68760 or EG11138

1036. _DIHYDRONEOPTERIN_MONO_P_DEPHOS_RXN_Meus
   Dihydroneopterin monophosphate + H2O => Dihydroneopterin + Phosphate  (cytosol)

1037. _H2NEOPTERINALDOL_RXN_Meus
   Dihydroneopterin => Glycolaldehyde + 6-hydroxymethyl dihydropterin  (cytosol)
   Genes: G-6762 or AT3G11750 or G-15928 or G-34501 or EG11673

1038. _ALDOSE1EPIM_RXN_Meus
   Beta D-Galactose <=> D-Galactose  (cytosol)
   Genes: G-4582 or G-4661 or HS07125 or EG11698

1039. _GALACTOKIN_RXN_Meus
   D-Galactose + ATP => PROTON cy + Alpha-D-Galactose 1-phosphate + ADP  (cytosol)
   Genes: G-182 or AT3G06580 or G-12066 or HS03112 or EG10363

1040. _RXN_16475_Meus
   5 Dehydro 4 deoxy D glucuronate => (3R,4S)-2,3,4-trihydroxy-3,4-dihydro-2H-pyran-6-carboxylic acid  (cytosol)

1041. _53117_RXN_Meus
   5 Dehydro 4 deoxy D glucuronate <=> (4S)-4,6-Dihydroxy-2,5-dioxohexanoate  (cytosol)
   Genes: G-14833 or G-43933 or G7463

1042. _RXN_12171_Meus
   Phosphate + Linear maltodextrin => 1-O-phosphono-alpha-D-glucopyranose  (cytosol)
   Genes: G-12579

1043. _RXN_12190_Meus
   starch + H2O <=> Linear maltodextrin + Maltose + D-Glucose  (extracellular)
   Genes: G-12577

1044. _DEOXYCYTIDINE_KINASE_RXN_Meus
   Deoxycytidine + ATP => DCMP + ADP  (cytosol)
   Genes: HS08100 or BSU00140 or AT1G72040

1045. _RXN_7913_Meus
   ATP + DCMP => ADP + DCDP  (cytosol)
   Genes: HS08663 or AT5G26667 or G-180 or EG11265

1046. _ADENYL_KIN_RXN_Meus
   AMP + ATP => 2 ADP  (cytosol)
   Genes: HS07943 or YDR226W or AT5G60340 or EG10032

1047. _GTP_CYCLOHYDRO_II_RXN_Meus
   GTP + 3 H2O => 2,5-Diamino-6-(ribosylamino)-4-(3H)-pyrimidinone 5'-phosphate + Formate + Diphosphate + 2 PROTON cy  (cytosol)
   Genes: YBL033C or AT5G64300 or G-34500 or G-58286 or EG11331

1048. _RXN_15730_Meus
   2,5-Diamino-6-(ribosylamino)-4-(3H)-pyrimidinone 5'-phosphate => Dihydroneopterin monophosphate + H2O  (cytosol)
   Genes: G-34499

1049. _RXN0_5225_Meus
   N-(N-acetyl-4-O-(2-(acetylamino)-2-deoxy-beta-D-glucopyranosyl)-1,6-anhydro-beta-muramoyl)-L-alanyl-D-gamma-glutamyl-(6R)-6-carboxy-L-lysyl-D-alanine + H2O <=> N-Acetyl-D-glucosamine(anhydrous)N-Acetylmuramic acid + CPD0-1082  (cytosol)
   Genes: G-55111 or G6452 or EG10041

1050. _RXN0_5226_Meus
   N-Acetyl-D-glucosamine(anhydrous)N-Acetylmuramic acid + H2O <=> 2-Acetamido-2-deoxy-D-glucose + (2R)-2-{[(1R,2S,3R,4R,5R)-4-(acetylamino)-2-hydroxy-6,8-dioxabicyclo[3.2.1]oct-3-yl]oxy}propanoic acid  (cytosol)
   Genes: G-55108 or G6567

1051. _RXN0_6485_Meus
   H2O => CPD0-2350 + CPD0-2352  (cytosol)
   Genes: EG10859

1052. _RXN0_6481_Meus
   CPD0-2352 + Phosphate => CPD0-2354 + Ribonucleoside diphosphate  (cytosol)

1053. _RXN0_6483_Meus
   CPD0-2352 <=> CPD0-2354 + ribonucleoside 5'-monophosphate  (cytosol)
   Genes: EG11547 or EG10858

1054. _RXN0_6480_Meus
   CPD0-2354 + H2O => an uncharged tRNA + a tRNA fragment  (cytosol)
   Genes: EG10862 or EG30069

1055. _31265_RXN_Meus
   CPD0-2352 + H2O => CPD0-2353 + a tRNA fragment  (cytosol)
   Genes: EG10862 or EG30069

1056. _RXN0_6484_Meus
   CPD0-2353 => an uncharged tRNA + a nucleoside 5'-monophosphate  (cytosol)
   Genes: EG11547 or EG10858

1057. _RXN0_6479_Meus
   CPD0-2351 + H2O <=> CPD0-2352 + a nucleoside 5'-monophosphate  (cytosol)
   Genes: EG11620 or EG10743

1058. _RXN0_6482_Meus
   CPD0-2353 + Phosphate => an uncharged tRNA + Ribonucleoside diphosphate  (cytosol)

1059. _RXN0_6478_Meus
   H2O => CPD0-2350 + CPD0-2351  (cytosol)
   Genes: EG10859

1060. _RXN0_4222_Meus
   CPD0-2351 + H2O => CPD0-2354 + ribonucleoside 5'-monophosphate  (cytosol)
   Genes: G7175

1061. _RXN0_6732_Meus
   PHOSPHONOMETHYL GROUP + ATP => UXNHAIRVTPGNPL-KVTDHHQDSA-J + Adenine  (cytosol)
   Genes: EG10718 or EG10716 or EG10717 or EG10721

1062. _RXN0_6733_Meus
   UXNHAIRVTPGNPL-KVTDHHQDSA-J + H2O => 1-O-(methylphosphinato)-5-O-phosphonato-alpha-D-ribofuranose + Diphosphate + PROTON cy  (cytosol)
   Genes: EG10722

1063. _RXN_16649_Meus
   CPD-17927 + H2O <=> CPD-17926 + D-Alanine  (periplasm)
   Genes: EG10203 or EG10201 or EG11893 or EG12867 or EG10202 or EG10748 or EG10605 or G7265

1064. _RXN_16665_Meus
   CPD-17926 + Glycine <=> CPD-17969 + D-Alanine  (periplasm)
   Genes: EG11253

1065. _RXN_16664_Meus
   CPD-17926 + H2O <=> CPD-17968 + D-Alanine  (periplasm)
   Genes: EG11253

1066. _RXN_16660_Meus
   CPD-17926 + CPD-17931 <=> CPD-17947 + D-Alanine  (periplasm)
   Genes: EG11253 or G6904

1067. _RXN_16659_Meus
   CPD-17927 + CPD-17931 <=> CPD-17932 + D-Alanine  (periplasm)
   Genes: EG10748 or EG10605 or EG10341 or EG10606

1068. _RXN1G_1151_Meus
   2 CPD1G-1353 <=> CPD1G-854 + (Glc)2  (periplasm)
   Genes: G185E-8100 or G185E-6081 or G185E-4246

1069. _RXN1G_1150_Meus
   2 CPD1G-1346 <=> CPD1G-853 + (Glc)2  (periplasm)
   Genes: G185E-8100 or G185E-6081 or G185E-4246

1070. _RXN1G_1149_Meus
   2 CPD1G-1345 <=> CPD1G-852 + (Glc)2  (periplasm)
   Genes: G185E-8100 or G185E-6081 or G185E-4246

1071. _AMP_DEPHOSPHORYLATION_RXN_Meus
   AMP + H2O => Adenosine + Phosphate  (cytosol)
   Genes: HS04074 or HS05981 or EG10727

1072. _LEUCINE__TRNA_LIGASE_RXN_Meus
   TRNA(Leu) + L-Leucine + ATP <=> L-Leucyl-tRNA(Leu) + Diphosphate + AMP  (cytosol)
   Genes: EG10532

1073. _BETA_GLUCURONID_RXN_Meus
   Acceptor beta-D-glucuronoside + H2O <=> D-Glucuronate + Alcohol  (cytosol)
   Genes: G-58340 or EG11055

1074. _RXN_14693_Meus
   D-Glucuronate <=> gluconuronate  (cytosol)

1075. _GLUCUROISOM_RXN_Meus
   gluconuronate <=> D-Fructuronate  (cytosol)
   Genes: G-15952 or G81

1076. _OHMETPYRKIN_RXN_Meus
   ATP + 4-Amino-5-hydroxymethyl-2-methylpyrimidine => PROTON cy + ADP + 4-Amino-2-methyl-5-phosphomethylpyrimidine  (cytosol)
   Genes: AT1G22940 or BSU11710 or G3O-33466 or G3O-34143 or G7259 or G7135

1077. _UDPKIN_RXN_Meus
   UDP + ATP <=> UTP + ADP  (cytosol)
   Genes: HS04463 or HS00300 or AT4G09320 or YKL067W or EG10650 or EG10032

1078. _CYTIKIN_RXN_Meus
   Cytidine + ATP => CMP + ADP + PROTON cy  (cytosol)
   Genes: HS05429 or HS07003 or YNR012W or G-44363 or EG11701

1079. _XYLISOM_RXN_Meus
   D-Xylose <=> D-Xylulose  (cytosol)
   Genes: G-14645 or EG11074

1080. _PYRIDOXKIN_RXN_Meus
   Pyridoxal + ATP => Pyridoxal 5'-phosphate + PROTON cy + ADP  (cytosol)
   Genes: G-15543 or G-15544 or G3O-10 or HS08466 or G6879 or G7259

1081. _PNKIN_RXN_Meus
   ATP + Pyridoxine => PROTON cy + ADP + Pyridoxine 5'-phosphate  (cytosol)
   Genes: G3O-10 or HS08466 or G7259

1082. _LACTALDDEHYDROG_RXN_Meus
   L-Lactaldehyde + NAD+ + H2O => L-Lactate + NADH + 2 PROTON cy  (cytosol)
   Genes: G-9416 or G-12540 or G-12538 or G-18013 or BSU31220 or EG10035

1083. _35217_RXN_Meus
   5-Hydroxyisourate + H2O => 5-Hydroxy-2-oxo-4-ureido-2,5-dihydro-1H-imidazole-5-carboxylate + PROTON cy  (cytosol)
   Genes: G-10283 or AT5G58220 or G-17773 or G7058

1084. _DM_ATP_cy_Meus
   ATP + H2O => ADP + Phosphate + PROTON cy  (cytosol)

1085. _ou_CH4
   Methane (_CH4_ou) => Methane (_CH4_ex)  (extracellular)

1086. _ou_METOH
   Methanol (_METOH_ou) <=> Methanol (_METOH_ex)  (extracellular)

1087. _ou_O2
   O2 (_OXYGEN_MOLECULE_ou) => O2 (_OXYGEN_MOLECULE_ex)  (extracellular)

1088. _ou_NO3
   Nitrate (_NITRATE_ou) => Nitrate (_NITRATE_ex)  (extracellular)

1089. _ou_Pi
   Phosphate (_Pi_ou) => Phosphate (_Pi_ex)  (extracellular)

1090. _ou_FE_2
   Fe2+ (_FE_2_ou) => Fe2+ (_FE_2_ex)  (extracellular)

1091. _ou_NA_
   Sodium (_NA__ou) => Sodium (_NA__ex)  (extracellular)

1092. _ou_MG_2
   Magnesium (_MG_2_ou) => Magnesium (_MG_2_ex)  (extracellular)

1093. _ou_CO_2
   Co2+ (_CO_2_ou) => Co2+ (_CO_2_ex)  (extracellular)

1094. _ou_CL_
   Chloride (_CL__ou) => Chloride (_CL__ex)  (extracellular)

1095. _ou_SO4
   Sulfate (_SULFATE_ou) => Sulfate (_SULFATE_ex)  (extracellular)

1096. _RXN_17391_Meus
   CPD-17989 => N-(N-acetyl-4-O-(2-(acetylamino)-2-deoxy-beta-D-glucopyranosyl)-1,6-anhydro-beta-muramoyl)-L-alanyl-D-gamma-glutamyl-(6R)-6-carboxy-L-lysyl-D-alanine  (periplasm)
   Genes: EG11373 or EG10950 or EG10246 or G7533 or G7410 or G7457 or G6622

1097. _ATPPHOSPHORIBOSYLTRANS_RXN_Meus
   ATP + 5-Phospho-alpha-D-ribose 1-diphosphate => 1-(5-Phosphoribosyl)-ATP + Diphosphate  (cytosol)
   Genes: G-216 or AT1G58080 or AT1G09795 or EG10449

1098. _HYDROXYMETHYLGLUTARYL_COA_LYASE_RXN_Meus
   (3S)-3-hydroxy-3-methylglutaryl-CoA => Acetoacetate + Acetyl-CoA  (cytosol)
   Genes: G-9191 or HS04116 or G-12374

1099. _METHYLGLUTACONYL_COA_HYDRATASE_RXN_Meus
   H2O + 3-Methylglutaconyl-CoA <=> (3S)-3-hydroxy-3-methylglutaryl-CoA  (cytosol)
   Genes: HS07490 or G-12377 or G-43710

1100. _UDPACYLGLCNACDEACETYL_RXN_Meus
   UDP-3-O-(3-hydroxytetradecanoyl)-N-acetylglucosamine + H2O => UDP-3-O-[(3R)-3-hydroxytetradecanoyl]-alpha-D-glucosamine + Acetate  (cytosol)
   Genes: EG10265

1101. _LIPIDXSYNTHESIS_RXN_Meus
   H2O + UDP-2,3-bis(3-hydroxytetradecanoyl)glucosamine => 2 PROTON cy + 2,3-Bis(3-hydroxytetradecanoyl)-beta-D-glucosaminyl 1-phosphate + UMP  (cytosol)
   Genes: G-55034 or G-55035 or EG12666

1102. _OROPRIBTRANS_RXN_Meus
   5-Phospho-alpha-D-ribose 1-diphosphate + Orotate <=> Orotidine 5'-phosphate + Diphosphate  (cytosol)
   Genes: AT3G54470 or BSU15560 or YML106W or YMR271C or EG10808

1103. _XMPXAN_RXN_Meus
   (9-D-Ribosylxanthine)-5'-phosphate + H2O => Xanthosine + Phosphate  (cytosol)
   Genes: HS01216 or HS05981

1104. _RXN_16380_Meus
   Octadecanoate (n-C18:0) + CoA + ATP <=> Stearoyl-CoA (n-C18:0CoA) + AMP + Diphosphate  (cytosol)

1105. _RXN_16259_Meus
   (2S,3S,4R,5R,6R)-5-acetamido-6-({[({[(2R,3S,4R,5R)-5-(2,4-dioxo-3,4-dihydropyrimidin-1(2H)-yl)-3,4-dihydroxytetrahydrofuran-2-yl]methoxy}phosphinato)oxy]phosphinato}oxy)-3,4-dihydroxytetrahydro-2H-pyran-2-carboxylate <=> DZOGQXKQLXAPND-ALERELDYSA-N  (cytosol)
   Genes: G-10027

1106. _BM_FAME_Meus
   1.5e-06 Octadecanoate (n-C18:0) => FAME  (cytosol)